iFap484.V01.00 (beatrizgj/MDPbiomeGEM): Transport, Outer Membrane Porin
Organism: an organism or community that the file does not name
52 reactions and 7 genes.
The model file names no subsystems; reactions are grouped by the subsystem or pathway that their identifiers have in BiGG, VMH, KEGG or MetaCyc, so a group may be only a fragment of its pathway.

- Hydrogen sulfide_H2S [extraorganism] <-> Hydrogen sulfide_H2S [cytosol]. h2s transport via diffusion (extracellular to periplasm), no gene assigned.
- Glycine_C2H5NO2 <-> in the extraorganism. Glycine transport via diffusion (extracellular to periplasm), encoded by FAEPRAA2165_00412 and FAEPRAA2165_02611.
- N-Acetyl-D-glucosamine_C8H15NO6 [boundary] <-> N-Acetyl-D-glucosamine_C8H15NO6 [extraorganism]. N-Acetyl-D-glucosamine transport via diffusion (extracellular to periplasm), encoded by FAEPRAA2165_00107.
- N-Acetylmuramate_C11H19NO8 [boundary] -> N-Acetylmuramate_C11H19NO8 [extraorganism]. N-acetylmuramate transport via diffusion (extracellular to periplasm), encoded by FAEPRAA2165_00657 and FAEPRAA2165_00111 and FAEPRAA2165_00673.
- L-Rhamnose_C6H12O5 [boundary] <-> L-Rhamnose_C6H12O5 [extraorganism]. L-rhamnose transport via diffusion (extracellular to periplasm), no gene assigned.
- D-Allose_C6H12O6 [boundary] <-> D-Allose_C6H12O6 [extraorganism]. Allose transport via diffusion (extracellular to periplasm), no gene assigned.
- Trehalose_C12H22O11 [boundary] <-> Trehalose_C12H22O11 [extraorganism]. trehalose transport via diffusion (extracellular to periplasm), no gene assigned.
- Sucrose_C12H22O11 [boundary] <-> Sucrose_C12H22O11 [extraorganism]. sucrose transport transport via diffusion (extracellular to periplasm), no gene assigned.
- D-Mannose_C6H12O6 [boundary] -> D-Mannose_C6H12O6 [extraorganism]. D-mannose transport via diffusion (extracellular to periplasm), no gene assigned. Closed in the default model.
- Galactitol_C6H14O6 [boundary] <-> Galactitol_C6H14O6 [extraorganism]. Galactitol transport via diffusion (extracellular to periplasm), no gene assigned.
- Calcium_Ca <-> in the extraorganism. calcium (Ca+2) transport via diffusion (extracellular to periplasm) (EC 3.6.3.8), encoded by FAEPRAA2165_01854.
- Phosphonate_H3O3P [boundary] <-> Phosphonate_H3O3P [extraorganism]. Phosphonate transport via diffusion (extracellular to periplasm), no gene assigned.
Boundary reactions, extraorganism, both ways: Ammonium_H3N; H2O_H2O; H+; Acetate_C2H4O2; Succinate_C4H6O4; L-Methionine_C5H11NO2S; L-Valine_C5H11NO2; L-Isoleucine_C6H13NO2; L-Leucine_C6H13NO2; L-Threonine_C4H9NO3; L-Proline_C5H9NO2; L-Alanine_C3H7NO2; L-Serine_C3H7NO3; L-Tyrosine_C9H11NO3; L-Glutamine_C5H10N2O3; L-Cysteine_C3H7NO2S; L-Tryptophan_C11H12N2O2; Nicotinate_C6H5NO2; Thiamin_C12H17N4OS; 5-Dehydro-D-gluconate_C6H10O7; D-Fructose_C6H12O6; psicoselysine_C12H25N2O7; D-Galactose_C6H12O6; Lactose_C12H22O11; Melibiose_C12H22O11; tungstate_O4W1; Fe3+_Fe; Fe2+_Fe; Hg2+_Hg; Mn2+; Zinc_Zn; Sodium_Na; Cu2+_Cu; Cadmium_Cd; Co2+_Co.
Boundary reactions, extraorganism, leaves the system: CO2_CO2; Formate_CH2O2.
Boundary reactions, extraorganism, closed by default: Uracil_C4H4N2O2; Xanthine_C5H4N4O2; potassium_K.